Fischerella-sp-NIES-3754 (paromita98/RECONSTRUCTION-OF-GENOME-SCALE-METABOLIC-MODEL): isoprene biosynthesis II (engineered)
Organism: an organism or community that the file does not name
4 reactions and 2 genes.

1. Acetyl-CoA:acetyl-CoA C-acetyltransferase, EC 2.3.1.16, 2.3.1.9
   2 Acetyl-CoA <=> CoA + Acetoacetyl-CoA  (cytosol)
   Genes: NZ_AP017305_1_1967934_1966762

2. Isopentenyl-diphosphate delta3-delta2-isomerase, EC 5.3.3.2
   Isopentenyldiphosphate <=> DMAPP  (cytosol)
   Genes: NZ_AP017305_1_5694808_5693852

3. butanoyl-CoA:acetyl-CoA C-butanoyltransferase, EC 2.3.1.9, 2.3.1.16
   Acetyl-CoA + Butyryl-CoA <=> CoA + 3-Oxohexanoyl-CoA  (cytosol)

4. Isopentenyl phosphate isomerase, EC 5.3.3.2
   Isopentenyl phosphate <=> DMAP  (cytosol)
   Genes: NZ_AP017305_1_5694808_5693852

Genes: NZ_AP017305_1_1967934_1966762, NZ_AP017305_1_5694808_5693852